One subsystem of Bacteroides_thetaiotaomicron_VPI-5482_SEED_model (Waschina/gapseqEval), a genome-scale metabolic model of Bacteroides thetaiotaomicron: 9 reactions and 6 genes.
The model file names no subsystems; reactions are grouped by the subsystem or pathway that their identifiers have in BiGG, VMH, KEGG or MetaCyc, so a group may be only a fragment of its pathway.

1. D ribulose 5 phosphate formate lyase L 3 4 dihydroxybutan 2 one 4 phosphate forming, EC 4.1.99.12
   D-Ribulose5-phosphate → Formate + H+ + 3-4-dihydroxy-2-butanone4-phosphate  (cytosol_0)
   Genes: fig|226186.12.peg.2477 and fig|226186.12.peg.2477

2. 5 amino 6 D ribitylaminouracil butanedionetransferase, EC 2.5.1.78
   4--1-D-Ribitylamino-5-aminouracil + 3-4-dihydroxy-2-butanone4-phosphate ⇌ 2 H2O + Phosphate + H+ + 6-7-Dimethyl-8--1-D-ribityllumazine  (cytosol_0)
   Genes: fig|226186.12.peg.4324

3. 6 7 Dimethyl 8 1 D ribityllumazine 6 7 dimethyl 8 1 D ribityllumazine 2 3 butanediyltransferase, EC 2.5.1.9
   H+ + 2 6-7-Dimethyl-8--1-D-ribityllumazine → Riboflavin + 4--1-D-Ribitylamino-5-aminouracil  (cytosol_0)
   Genes: fig|226186.12.peg.1346

4. ATP:riboflavin 5'-phosphotransferase, EC 2.7.1.26
   ATP + Riboflavin ⇌ ADP + FMN + H+  (cytosol_0)
   Genes: fig|226186.12.peg.2593 and fig|226186.12.peg.2593

5. ATP:FMN adenylyltransferase, EC 2.7.7.2
   ATP + FMN → PPi + FAD  (cytosol_0)
   Genes: fig|226186.12.peg.2593 and fig|226186.12.peg.2593

6. GTP 7 8 8 9 dihydrolase diphosphate forming, EC 3.5.4.25
   3 H2O + GTP → PPi + Formate + 3 H+ + 2,5-Diamino-6-(5'-phosphoribosylamino)-4-pyrimidineone  (cytosol_0)
   Genes: fig|226186.12.peg.2477

7. 2 5 Diamino 6 hydroxy 4 5 phosphoribosylamino pyrimidine 2 aminohydrolase, EC 3.5.4.26
   H2O + H+ + 2,5-Diamino-6-(5'-phosphoribosylamino)-4-pyrimidineone → NH3 + 5-Amino-6--5-phosphoribosylaminouracil  (cytosol_0)
   Genes: (fig|226186.12.peg.3789 and fig|226186.12.peg.3789) or fig|226186.12.peg.320

8. 5-amino-6-(5-phosphoribitylamino)uracil:NADP+ 1'-oxidoreductase, EC 1.1.1.193
   NADP + 5-Amino-6--5-phosphoribitylaminouracil ⇌ NADPH + H+ + 5-Amino-6--5-phosphoribosylaminouracil  (cytosol_0)
   Genes: fig|226186.12.peg.3789 or fig|226186.12.peg.3789

9. pyrimidine phosphatase, EC 3.1.3.-, 3.1.3.104
   5-Amino-6--5-phosphoribitylaminouracil + H2O → Phosphate + 4--1-D-Ribitylamino-5-aminouracil  (cytosol_0)
   Genes: unknown gene

Genes: fig|226186.12.peg.2477, fig|226186.12.peg.2593, fig|226186.12.peg.4324, fig|226186.12.peg.1346, fig|226186.12.peg.3789, fig|226186.12.peg.320

Subsystem: Riboflavin metabolism